KBase model GCF_000026605.1: Histidine metabolism
Organism: Streptococcus equi subsp. zooepidemicus
9 reactions.
The model file names no subsystems; reactions are grouped by the subsystem or pathway that their identifiers have in BiGG, VMH, KEGG or MetaCyc, so a group may be only a fragment of its pathway.

1. 1-(5-phospho-D-ribosyl)-ATP:diphosphate phospho-alpha-D-ribosyl-transferase (rxn00789_c0), EC 2.4.2.17
   ATP + PRPP → PPi + H+ + Phosphoribosyl-ATP  (cytosol)

2. Phosphoribosyl-ATP pyrophosphohydrolase (rxn02834_c0), EC 3.6.1.31
   H2O + Phosphoribosyl-ATP → PPi + 2 H+ + Phosphoribosyl-AMP  (cytosol)

3. 1-(5-phospho-D-ribosyl)-AMP 1,6-hydrolase (rxn02835_c0), EC 3.5.4.19
   H2O + Phosphoribosyl-AMP → phosphoribosylformiminoaicar-phosphate  (cytosol)

4. N-(5'-Phospho-D-ribosylformimino)-5-amino-1- (5''-phospho-D-ribosyl)-4-imidazolecarboxamide ketol-isomerase (rxn03175_c0), EC 5.3.1.16
   H+ + phosphoribosylformiminoaicar-phosphate → phosphoribulosylformimino-AICAR-phosphate  (cytosol)

5. Imidazole-glycerol-3-phosphate synthase (rxn03135_c0), EC 2.4.2.-, 4.1.3.-, 4.3.2.10
   L-Glutamine + phosphoribulosylformimino-AICAR-phosphate → L-Glutamate + 2 H+ + D-erythro-imidazol-glycerol-phosphate + AICAR  (cytosol)

6. 5-Amino-2-oxopentanoate:2-oxoglutarate aminotransferase (rxn02320_c0), EC 2.6.1.9
   L-Glutamate + imidazole acetol-phosphate → 2-Oxoglutarate + L-histidinol-phosphate  (cytosol)

7. L-Histidinol-phosphate phosphohydrolase (rxn02160_c0), EC 3.1.3.15
   H2O + L-histidinol-phosphate → Phosphate + L-Histidinol  (cytosol)

8. L-Histidinol:NAD+ oxidoreductase (rxn00859_c0), EC 1.1.1.23
   H2O + 2 NAD + L-Histidinol → 2 NADH + 3 H+ + L-Histidine  (cytosol)

9. D-erythro-1-(Imidazol-4-yl)glycerol 3-phosphate hydro-lyase (rxn02473_c0), EC 4.2.1.19
   D-erythro-imidazol-glycerol-phosphate → H2O + imidazole acetol-phosphate  (cytosol)